One subsystem of Path2Models BMID000000140777, a genome-scale metabolic model of Mycobacterium bovis (strain ATCC BAA-935 / AF2122/97): 2 reactions and 2 genes.
The model assigns no subsystems; reactions are grouped by the KEGG pathway of their KEGG reaction, so a group may be only a fragment of its pathway. Arrows are two-way because the pipeline did not curate directions.

- H(+) + D-alanyl-D-alanine + ADP + phosphate <=> 2 D-alanine zwitterion + ATP in the intracellular. D-alanine:D-alanine ligase (ADP-forming) (EC 6.3.2.4), encoded by Mb3005c.
- D-alanine zwitterion <=> L-alanine zwitterion in the intracellular. alanine racemase (EC 5.1.1.1), encoded by Mb3457c.

Genes: Mb3005c, Mb3457c

Subsystem: D-Alanine metabolism